L-aspartate degradation I in an organism or community that the file does not name
Subsystem of akk_GCF_018847155.1 (Zhangjyfree/fast-mic-manuscript), a genome-scale metabolic model of an organism or community that the file does not name. It holds 7 reactions and 3 genes.

reaction | equation | compartment | EC | gene rule | PMID
rxn00260_c0: L-Aspartate:2-oxoglutarate aminotransferase | 2-Oxoglutarate + L-Aspartate <=> Oxaloacetate + L-Glutamate | cytosol | 2.6.1.1, 2.6.1.57, 2.6.1.27 | NZ_CP072024_1_1769 or NZ_CP072024_1_1950 or NZ_CP072024_1_2326 | -
rxn00493_c0: L-Phenylalanine:2-oxoglutarate aminotransferase | 2-Oxoglutarate + L-Phenylalanine <=> L-Glutamate + Phenylpyruvate | cytosol | 2.6.1.1, 2.6.1.57, 2.6.1.27 | NZ_CP072024_1_1769 or NZ_CP072024_1_1950 or NZ_CP072024_1_2326 | -
rxn00527_c0: L-Tyrosine:2-oxoglutarate aminotransferase | 2-Oxoglutarate + L-Tyrosine <=> L-Glutamate + p-hydroxyphenylpyruvate | cytosol | 2.6.1.1, 2.6.1.57, 2.6.1.27 | NZ_CP072024_1_1769 or NZ_CP072024_1_1950 or NZ_CP072024_1_2326 | -
rxn00647_c0: L-Cysteine:2-oxoglutarate aminotransferase | 2-Oxoglutarate + L-Cysteine <=> L-Glutamate + Mercaptopyruvate | cytosol | 2.6.1.1, 2.6.1.57, 2.6.1.27 | NZ_CP072024_1_1769 or NZ_CP072024_1_1950 or NZ_CP072024_1_2326 | -
rxn01757_c0: L-Cysteate:2-oxoglutarate aminotransferase | 2-Oxoglutarate + L-Cysteate <=> L-Glutamate + 3-Sulfopyruvate | cytosol | 2.6.1.1, 2.6.1.57, 2.6.1.27 | NZ_CP072024_1_1769 or NZ_CP072024_1_1950 or NZ_CP072024_1_2326 | -
rxn01906_c0: 3-Sulfino-L-alanine:2-oxoglutarate aminotransferase | 2-Oxoglutarate + 3-Sulfinoalanine <=> L-Glutamate + 3-Sulfinopyruvate | cytosol | 2.6.1.1, 2.6.1.57, 2.6.1.27 | NZ_CP072024_1_1769 or NZ_CP072024_1_1950 or NZ_CP072024_1_2326 | -
rxn15507_c0: L-erythro-4-Hydroxyglutamate:2-oxoglutarate aminotransferase | 2-Oxoglutarate + (2S,4R)-2-amino-4-hydroxypentanedioate <=> L-Glutamate + (2R)-2-hydroxy-4-oxopentanedioate | cytosol | 2.6.1.1, 2.6.1.57, 2.6.1.27 | NZ_CP072024_1_1769 or NZ_CP072024_1_1950 or NZ_CP072024_1_2326 | -